# Mycolic acid biosynthesis - Chelativorans sp. BNC1
KEGG pathway mes00074
Organism: Chelativorans sp. BNC1 (Prokaryotes > Bacteria > Alphaproteobacteria > Chelativorans)
The steps and any description are KEGG's general ones. This genome's genes are matched to them by orthology.
Class: Metabolism > Lipid metabolism

Mycolic acids are alpha-alkyl, beta-hydroxy long-chain fatty acids, which are essential components of the cell walls of mycobacteria and related bacteria such as Nocardia and Rhodococcus. The structures of mycolic acids are composed of a meromycolic chain and an alpha-branch. Functional groups and carbon chain lengths vary depending on the genus, species and strain levels of bacteria. Corynebacteria also synthesize mycolic acids, called corynomycolic acids, which are shorter and less modified than mycobacterial mycolic acids. In mycobacteria, the biosynthetic pathway starts with de novo synthesis and elongation of fatty acids by FAS I and FAS II, respectively. FAS II products undergo further elongation, desaturation and modification to produce meromycolic acids, while carboxylation of very-long-chain acyl-CoA further elongated by FAS I yields carboxyacyl-CoA (alpha-branch). Mycolic beta-ketoester formed by condensation of the activated meromycolic chain and the carboxylated acyl chain, upon reduction, leads to the mature mycolate, TMM (trehalose monomycolate). Mycolyltransferase (Ag85) then catalyzes the transfer of a mycolate from TMM to the cell wall arabinogalactan and to other TMMs to form mAGP and TDM (trehalose dimycolate), respectively.

Reactions:
  Malonyl-CoA + Acyl-carrier protein => Malonyl-[acyl-carrier protein]. Malonyl-CoA + Acyl-carrier protein <=> CoA + Malonyl-[acyl-carrier protein] (R01626, EC 2.3.1.39). Catalysed by [acyl-carrier-protein] S-malonyltransferase: Meso_1769.
  Apo-[acyl-carrier protein] => Acyl-carrier protein. CoA + Apo-[acyl-carrier protein] <=> Adenosine 3',5'-bisphosphate + Acyl-carrier protein (R01625, EC 2.7.8.7). Catalysed by holo-[acyl-carrier protein] synthase: Meso_0948.

Other genes on the map:
  Meso_1767: acyl carrier protein [K02078]
